Pathway: Carbon metabolism - Pseudomonas nitroreducens
KEGG pathway pnt01200
Organism: Pseudomonas nitroreducens (Prokaryotes > Bacteria > other Gammaproteobacteria > Pseudomonas)
Derived from the reference map by orthology, which does not show that the pathway is active here.
Class: Pathway map

Citrate cycle (TCA cycle, Krebs cycle) (module M00009, complete in this genome)
1. Acetyl-CoA + Oxaloacetate <=> Citrate. Citrate + CoA <=> Acetyl-CoA + H2O + Oxaloacetate (R00351, EC 2.3.3.1, 2.3.3.5). Catalysed by citrate synthase: gltA (G5B91_13485); 2-methylcitrate synthase: prpC (G5B91_04700).
2. Citrate => Isocitrate. Citrate <=> cis-Aconitate + H2O (R01325, EC 4.2.1.3). Catalysed by aconitate hydratase: acnA (G5B91_20295); aconitate hydratase 2 / 2-methylisocitrate dehydratase: acnB (G5B91_11965). Then: Isocitrate <=> cis-Aconitate + H2O (R01900, EC 4.2.1.3). Catalysed by aconitate hydratase: acnA; aconitate hydratase 2 / 2-methylisocitrate dehydratase: acnB. Alternatively: Citrate <=> Isocitrate (R01324, EC 4.2.1.3). Catalysed by aconitate hydratase: acnA; aconitate hydratase 2 / 2-methylisocitrate dehydratase: acnB.
3. Isocitrate => 2-Oxoglutarate. Isocitrate + NADP+ <=> Oxalosuccinate + NADPH + H+ (R01899, EC 1.1.1.42). Catalysed by isocitrate dehydrogenase: icd (G5B91_18275), G5B91_18280. Then: Oxalosuccinate <=> 2-Oxoglutarate + CO2 (R00268, EC 1.1.1.42). Catalysed by isocitrate dehydrogenase: icd, G5B91_18280. Alternatively: Isocitrate + NADP+ <=> 2-Oxoglutarate + CO2 + NADPH + H+ (R00267, EC 1.1.1.42). Catalysed by isocitrate dehydrogenase: icd, G5B91_18280.
4. 2-Oxoglutarate + Enzyme N6-(lipoyl)lysine => [Dihydrolipoyllysine-residue succinyltransferase] S-succinyldihydrolipoyllysine. 2-Oxoglutarate + Thiamin diphosphate <=> 3-Carboxy-1-hydroxypropyl-ThPP + CO2 (R00621, EC 1.2.4.2). Catalysed by 2-oxoglutarate dehydrogenase E1 component: G5B91_13510. Then: 3-Carboxy-1-hydroxypropyl-ThPP + Enzyme N6-(lipoyl)lysine <=> [Dihydrolipoyllysine-residue succinyltransferase] S-succinyldihydrolipoyllysine + Thiamin diphosphate (R03316, EC 1.2.4.2). Catalysed by 2-oxoglutarate dehydrogenase E1 component: G5B91_13510. Alternatively: 2-Oxoglutarate + Enzyme N6-(lipoyl)lysine <=> [Dihydrolipoyllysine-residue succinyltransferase] S-succinyldihydrolipoyllysine + CO2 (R01700, EC 1.2.4.2). Catalysed by 2-oxoglutarate dehydrogenase E1 component: G5B91_13510.
5. [Dihydrolipoyllysine-residue succinyltransferase] S-succinyldihydrolipoyllysine => Succinyl-CoA + Enzyme N6-(dihydrolipoyl)lysine. Succinyl-CoA + Enzyme N6-(dihydrolipoyl)lysine <=> CoA + [Dihydrolipoyllysine-residue succinyltransferase] S-succinyldihydrolipoyllysine (R02570, EC 2.3.1.61). Catalysed by 2-oxoglutarate dehydrogenase E2 component (dihydrolipoamide succinyltransferase): odhB (G5B91_13515).
6. Enzyme N6-(dihydrolipoyl)lysine => Enzyme N6-(lipoyl)lysine. Enzyme N6-(dihydrolipoyl)lysine + NAD+ <=> Enzyme N6-(lipoyl)lysine + NADH + H+ (R07618, EC 1.8.1.4). Catalysed by dihydrolipoyl dehydrogenase: lpdA (G5B91_12815), lpdA (G5B91_13520), lpdA (G5B91_16150).
7. Succinyl-CoA <=> Succinate. ATP + Succinate + CoA <=> ADP + Orthophosphate + Succinyl-CoA (R00405, EC 6.2.1.5). Catalysed by succinyl-CoA synthetase alpha subunit: sucD (G5B91_13530), sucD (G5B91_34345); succinyl-CoA synthetase beta subunit: sucC (G5B91_13525). Alternatively: Succinyl-CoA + Acetate <=> Acetyl-CoA + Succinate (R10343, EC 2.8.3.18). Catalysed by succinyl-CoA:acetate CoA-transferase: G5B91_00540.
8. Succinate <=> Fumarate. Quinone + Succinate <=> Hydroquinone + Fumarate (R02164, EC 1.3.5.1). Catalysed by succinate dehydrogenase flavoprotein subunit: G5B91_13500; succinate dehydrogenase iron-sulfur subunit: G5B91_13505; succinate dehydrogenase cytochrome b subunit: sdhC (G5B91_13490); succinate dehydrogenase membrane anchor subunit: sdhD (G5B91_13495).
9. Fumarate <=> (S)-Malate. (S)-Malate <=> Fumarate + H2O (R01082, EC 4.2.1.2). Catalysed by fumarate hydratase, class I: G5B91_26870; fumarate hydratase, class II: G5B91_05800, G5B91_09920.
10. (S)-Malate => Oxaloacetate. (S)-Malate + Quinone <=> Oxaloacetate + Hydroquinone (R00361, EC 1.1.5.4). Catalysed by malate dehydrogenase (quinone): mqo (G5B91_15205), mqo (G5B91_26715).

Glycolysis, core module involving three-carbon compounds (module M00002, complete in this genome)
1. Glycerone phosphate <=> D-Glyceraldehyde 3-phosphate. D-Glyceraldehyde 3-phosphate <=> Glycerone phosphate (R01015, EC 5.3.1.1). Catalysed by triosephosphate isomerase (TIM): G5B91_28150.
2. D-Glyceraldehyde 3-phosphate <=> 3-Phospho-D-glyceroyl phosphate. D-Glyceraldehyde 3-phosphate + Orthophosphate + NAD+ <=> 3-Phospho-D-glyceroyl phosphate + NADH + H+ (R01061, EC 1.2.1.12). Catalysed by glyceraldehyde 3-phosphate dehydrogenase (phosphorylating): gap (G5B91_10280), G5B91_21955.
3. 3-Phospho-D-glyceroyl phosphate <=> 3-Phospho-D-glycerate. ATP + 3-Phospho-D-glycerate <=> ADP + 3-Phospho-D-glyceroyl phosphate (R01512, EC 2.7.2.3). Catalysed by phosphoglycerate kinase: G5B91_29955.
4. 3-Phospho-D-glycerate <=> 2-Phospho-D-glycerate. 2-Phospho-D-glycerate <=> 3-Phospho-D-glycerate (R01518, EC 5.4.2.12). Catalysed by 2,3-bisphosphoglycerate-independent phosphoglycerate mutase: G5B91_30315.
5. 2-Phospho-D-glycerate <=> Phosphoenolpyruvate. 2-Phospho-D-glycerate <=> Phosphoenolpyruvate + H2O (R00658, EC 4.2.1.11). Catalysed by enolase 1/2/3: eno (G5B91_09415).
6. Phosphoenolpyruvate => Pyruvate. ATP + Pyruvate <=> ADP + Phosphoenolpyruvate (R00200, EC 2.7.1.40). Catalysed by pyruvate kinase: pyk (G5B91_10640), pyk (G5B91_26850).

Methylcitrate cycle (module M00982, complete in this genome)
1. Oxaloacetate + Propanoyl-CoA <=> 2-Methylcitrate. 2-Methylcitrate + CoA <=> Propanoyl-CoA + Oxaloacetate + H2O (R00931, EC 2.3.3.5). Catalysed by 2-methylcitrate synthase: prpC.
2. 2-Methylcitrate => 2-Methyl-trans-aconitate. 2-Methylcitrate <=> 2-Methyl-trans-aconitate + H2O (R11263, EC 4.2.1.117). Catalysed by 2-methylcitrate dehydratase (2-methyl-trans-aconitate forming): acnD (G5B91_04695).
3. 2-Methyl-trans-aconitate <=> (Z)-But-2-ene-1,2,3-tricarboxylate (R11264, EC 5.3.3.-). Catalysed by 2-methylaconitate isomerase: prpF (G5B91_04690).
4. (Z)-But-2-ene-1,2,3-tricarboxylate <=> (2S,3R)-3-Hydroxybutane-1,2,3-tricarboxylate. (2S,3R)-3-Hydroxybutane-1,2,3-tricarboxylate <=> (Z)-But-2-ene-1,2,3-tricarboxylate + H2O (R04425, EC 4.2.1.99). Catalysed by aconitate hydratase 2 / 2-methylisocitrate dehydratase: acnB; aconitate hydratase A / 2-methylisocitrate dehydratase: acnA.
5. (2S,3R)-3-Hydroxybutane-1,2,3-tricarboxylate <=> Succinate. (2S,3R)-3-Hydroxybutane-1,2,3-tricarboxylate <=> Pyruvate + Succinate (R00409, EC 4.1.3.30). Catalysed by isocitrate/methylisocitrate lyase: G5B91_18325; methylisocitrate lyase: prpB (G5B91_04705).
6. Succinate <=> Fumarate. Reaction R02164 (G5B91_13500, G5B91_13505, sdhC, sdhD), as in step 8 of module M00009.
7. Fumarate <=> (S)-Malate. Reaction R01082 (G5B91_26870, G5B91_05800, G5B91_09920), as in step 9 of module M00009.
8. (S)-Malate => Oxaloacetate. Reaction R00361 (mqo), as in step 10 of module M00009.

Pentose phosphate pathway, non-oxidative phase, fructose-6P => ribose-5P (module M00007, complete in this genome)
1. D-Fructose 6-phosphate + D-Glyceraldehyde 3-phosphate <=> D-Erythrose 4-phosphate + D-Xylulose 5-phosphate (R01067, EC 2.2.1.1). Catalysed by transketolase: tkt (G5B91_29965).
2. D-Erythrose 4-phosphate + D-Fructose 6-phosphate <=> Sedoheptulose 7-phosphate + D-Glyceraldehyde 3-phosphate. Sedoheptulose 7-phosphate + D-Glyceraldehyde 3-phosphate <=> D-Erythrose 4-phosphate + D-Fructose 6-phosphate (R08575, EC 2.2.1.2). Catalysed by transaldolase: tal (G5B91_20635).
3. Sedoheptulose 7-phosphate + D-Glyceraldehyde 3-phosphate <=> D-Ribose 5-phosphate + D-Xylulose 5-phosphate (R01641, EC 2.2.1.1). Catalysed by transketolase: tkt.
4. D-Xylulose 5-phosphate <=> D-Ribulose 5-phosphate. D-Ribulose 5-phosphate <=> D-Xylulose 5-phosphate (R01529, EC 5.1.3.1). Catalysed by ribulose-phosphate 3-epimerase: rpe (G5B91_03110).
5. D-Ribulose 5-phosphate <=> D-Ribose 5-phosphate. D-Ribose 5-phosphate <=> D-Ribulose 5-phosphate (R01056, EC 5.3.1.6). Catalysed by ribose 5-phosphate isomerase A: rpiA (G5B91_30795).

Entner-Doudoroff pathway, glucose-6P => glyceraldehyde-3P + pyruvate (module M00008, complete in this genome)
1. beta-D-Glucose 6-phosphate => D-Glucono-1,5-lactone 6-phosphate. beta-D-Glucose 6-phosphate + NADP+ <=> D-Glucono-1,5-lactone 6-phosphate + NADPH + H+ (R02736, EC 1.1.1.363, 1.1.1.49). Catalysed by glucose-6-phosphate 1-dehydrogenase: zwf (G5B91_22715), G5B91_31955.
2. D-Glucono-1,5-lactone 6-phosphate => 6-Phospho-D-gluconate. D-Glucono-1,5-lactone 6-phosphate + H2O <=> 6-Phospho-D-gluconate (R02035, EC 3.1.1.31). Catalysed by 6-phosphogluconolactonase: pgl (G5B91_22710).
3. 6-Phospho-D-gluconate => 2-Dehydro-3-deoxy-6-phospho-D-gluconate. 6-Phospho-D-gluconate <=> 2-Dehydro-3-deoxy-6-phospho-D-gluconate + H2O (R02036, EC 4.2.1.12). Catalysed by phosphogluconate dehydratase: edd (G5B91_10285).
4. 2-Dehydro-3-deoxy-6-phospho-D-gluconate <=> D-Glyceraldehyde 3-phosphate + Pyruvate (R05605, EC 4.1.2.14). Catalysed by 2-dehydro-3-deoxyphosphogluconate aldolase / (4S)-4-hydroxy-2-oxoglutarate aldolase: G5B91_22570, G5B91_22705.

Glycine cleavage system (module M00621, complete in this genome)
1. Glycine + Lipoylprotein <=> [Protein]-S8-aminomethyldihydrolipoyllysine + CO2 (R03425, EC 1.4.4.2). Catalysed by glycine cleavage system P protein (glycine dehydrogenase): G5B91_02045.
2. [Protein]-S8-aminomethyldihydrolipoyllysine + Tetrahydrofolate <=> Dihydrolipoylprotein + 5,10-Methylenetetrahydrofolate + Ammonia (R04125, EC 2.1.2.10). Catalysed by glycine cleavage system T protein (aminomethyltransferase): gcvT (G5B91_02035).
3. Dihydrolipoylprotein => Lipoylprotein. Dihydrolipoylprotein + NAD+ <=> Lipoylprotein + NADH + H+ (R03815, EC 1.8.1.4). Catalysed by dihydrolipoyl dehydrogenase: lpdA.
4. From the substrate of step 2: Glycine + Tetrahydrofolate => Ammonia + 5,10-Methylenetetrahydrofolate. Glycine + Tetrahydrofolate + NAD+ <=> 5,10-Methylenetetrahydrofolate + Ammonia + CO2 + NADH + H+ (R01221, EC 1.4.1.27). Catalysed by glycine cleavage system P protein (glycine dehydrogenase): G5B91_02045; dihydrolipoyl dehydrogenase: lpdA; glycine cleavage system T protein (aminomethyltransferase): gcvT; glycine cleavage system H protein: gcvH (G5B91_02040), G5B91_28715.

Serine biosynthesis, glycerate-3P => serine (module M00020, complete in this genome)
1. 3-Phospho-D-glycerate => 3-Phosphonooxypyruvate. 3-Phospho-D-glycerate + NAD+ <=> 3-Phosphonooxypyruvate + NADH + H+ (R01513, EC 1.1.1.95). Catalysed by D-3-phosphoglycerate dehydrogenase / 2-oxoglutarate reductase: serA (G5B91_30870).
2. 3-Phosphonooxypyruvate => O-Phospho-L-serine. O-Phospho-L-serine + 2-Oxoglutarate <=> 3-Phosphonooxypyruvate + L-Glutamate (R04173, EC 2.6.1.52). Catalysed by phosphoserine aminotransferase: serC (G5B91_23500).
3. O-Phospho-L-serine => L-Serine. O-Phospho-L-serine + H2O <=> L-Serine + Orthophosphate (R00582, EC 3.1.3.3). Catalysed by phosphoserine phosphatase: serB (G5B91_29515); phosphoserine / homoserine phosphotransferase: thrH (G5B91_11800).

Phosphate acetyltransferase-acetate kinase pathway, acetyl-CoA => acetate (module M00579, complete in this genome)
1. Acetyl-CoA <=> Acetyl phosphate. Acetyl-CoA + Orthophosphate <=> CoA + Acetyl phosphate (R00230, EC 2.3.1.8). Catalysed by phosphate acetyltransferase: pta (G5B91_26560).
2. Acetyl phosphate <=> Acetate. ATP + Acetate <=> ADP + Acetyl phosphate (R00315, EC 2.7.2.1). Catalysed by acetate kinase: G5B91_26555.

Reductive pentose phosphate cycle (Calvin cycle) (module M00165, partly present)
1. CO2 + D-Ribulose 1,5-bisphosphate => 3-Phospho-D-glycerate. Reaction R00024. No gene is listed for this step.
2. 3-Phospho-D-glycerate <=> 3-Phospho-D-glyceroyl phosphate. Reaction R01512 (G5B91_29955), as in step 3 of module M00002.
3. 3-Phospho-D-glyceroyl phosphate <=> D-Glyceraldehyde 3-phosphate. Reaction R01061 (gap, G5B91_21955), as in step 2 of module M00002.
4. D-Glyceraldehyde 3-phosphate <=> Glycerone phosphate. Reaction R01015 (G5B91_28150), as in step 1 of module M00002.
5. D-Glyceraldehyde 3-phosphate + Glycerone phosphate <=> D-Fructose 1,6-bisphosphate. D-Fructose 1,6-bisphosphate <=> Glycerone phosphate + D-Glyceraldehyde 3-phosphate (R01068, EC 4.1.2.13). Catalysed by fructose-bisphosphate aldolase, class II: fba (G5B91_29940).
6. D-Fructose 1,6-bisphosphate => D-Fructose 6-phosphate. D-Fructose 1,6-bisphosphate + H2O <=> D-Fructose 6-phosphate + Orthophosphate (R00762, EC 3.1.3.11). Catalysed by fructose-1,6-bisphosphatase I: G5B91_30230.
7. D-Fructose 6-phosphate + D-Glyceraldehyde 3-phosphate <=> D-Erythrose 4-phosphate + D-Xylulose 5-phosphate. Reaction R01067 (tkt), as in step 1 of module M00007.
8. D-Erythrose 4-phosphate + Glycerone phosphate => Sedoheptulose 1,7-bisphosphate. Sedoheptulose 1,7-bisphosphate <=> Glycerone phosphate + D-Erythrose 4-phosphate (R01829, EC 4.1.2.13). Catalysed by fructose-bisphosphate aldolase, class II: fba.
9. From the product of step 7: D-Erythrose 4-phosphate + D-Fructose 6-phosphate <=> Sedoheptulose 7-phosphate + D-Glyceraldehyde 3-phosphate. Reaction R08575 (tal), as in step 2 of module M00007.
10. From the product of step 8: Sedoheptulose 1,7-bisphosphate => Sedoheptulose 7-phosphate. Reaction R01845. No gene is listed for this step.
11. Sedoheptulose 7-phosphate + D-Glyceraldehyde 3-phosphate <=> D-Ribose 5-phosphate + D-Xylulose 5-phosphate. Reaction R01641 (tkt), as in step 3 of module M00007.
12. D-Ribose 5-phosphate <=> D-Ribulose 5-phosphate. Reaction R01056 (rpiA), as in step 5 of module M00007.
13. From the product of step 11: D-Xylulose 5-phosphate <=> D-Ribulose 5-phosphate. Reaction R01529 (rpe), as in step 4 of module M00007.
14. D-Ribulose 5-phosphate => D-Ribulose 1,5-bisphosphate. Reaction R01523. No gene is listed for this step.

Pentose phosphate pathway (Pentose phosphate cycle) (module M00004, partly present)
1. beta-D-Glucose 6-phosphate => D-Glucono-1,5-lactone 6-phosphate. Reaction R02736 (zwf, G5B91_31955), as in step 1 of module M00008. Alternatively: beta-D-Glucose 6-phosphate + NAD+ <=> D-Glucono-1,5-lactone 6-phosphate + NADH + H+ (R10907, EC 1.1.1.363). Catalysed by glucose-6-phosphate 1-dehydrogenase: zwf, G5B91_31955.
2. D-Glucono-1,5-lactone 6-phosphate => 6-Phospho-D-gluconate. Reaction R02035 (pgl), as in step 2 of module M00008.
3. 6-Phospho-D-gluconate => D-Ribulose 5-phosphate. Reaction R01528 or R10221. No gene is listed for this step.
4. D-Ribulose 5-phosphate <=> D-Xylulose 5-phosphate. Reaction R01529 (rpe), as in step 4 of module M00007.
5. From the product of step 3: D-Ribulose 5-phosphate <=> D-Ribose 5-phosphate. Reaction R01056 (rpiA), as in step 5 of module M00007.
6. D-Ribose 5-phosphate + D-Xylulose 5-phosphate <=> Sedoheptulose 7-phosphate + D-Glyceraldehyde 3-phosphate. Reaction R01641 (tkt), as in step 3 of module M00007.
7. Sedoheptulose 7-phosphate + D-Glyceraldehyde 3-phosphate <=> D-Erythrose 4-phosphate + D-Fructose 6-phosphate. Reaction R08575 (tal), as in step 2 of module M00007.
8. D-Erythrose 4-phosphate + D-Xylulose 5-phosphate <=> D-Fructose 6-phosphate + D-Glyceraldehyde 3-phosphate. Reaction R01067 (tkt), as in step 1 of module M00007.
9. D-Fructose 6-phosphate <=> alpha-D-Glucose 6-phosphate. alpha-D-Glucose 6-phosphate <=> D-Fructose 6-phosphate (R13199, EC 5.3.1.9). Catalysed by glucose-6-phosphate isomerase: pgi (G5B91_28040).
10. alpha-D-Glucose 6-phosphate <=> beta-D-Glucose 6-phosphate (R02739, EC 5.3.1.9). Catalysed by glucose-6-phosphate isomerase: pgi.

Glyoxylate cycle (module M00012, partly present)
1. Acetyl-CoA + Oxaloacetate <=> Citrate. Reaction R00351 (gltA, prpC), as in step 1 of module M00009.
2. Citrate => cis-Aconitate. Reaction R01325 (acnA, acnB), as in step 2 of module M00009.
3. cis-Aconitate => Isocitrate. Reaction R01900 (acnA, acnB), as in step 2 of module M00009.
4. Isocitrate => Glyoxylate. Isocitrate <=> Succinate + Glyoxylate (R00479, EC 4.1.3.1). Catalysed by isocitrate/methylisocitrate lyase: G5B91_18325.
5. Acetyl-CoA + Glyoxylate <=> (S)-Malate. (S)-Malate + CoA <=> Acetyl-CoA + H2O + Glyoxylate (R00472, EC 2.3.3.9). Catalysed by malate synthase: G5B91_02795.
6. (S)-Malate <=> Oxaloacetate. Reaction R00342. No gene is listed for this step.

C4-dicarboxylic acid cycle, phosphoenolpyruvate carboxykinase type (module M00170, partly present)
1. Phosphoenolpyruvate => Oxaloacetate. Orthophosphate + Oxaloacetate <=> H2O + Phosphoenolpyruvate + CO2 (R00345, EC 4.1.1.31). Catalysed by phosphoenolpyruvate carboxylase: ppc (G5B91_09075).
2. Oxaloacetate <=> L-Aspartate. Reaction R00355. No gene is listed for this step.
3. L-Aspartate <=> Oxaloacetate. Reaction R00355. No gene is listed for this step.
4. Oxaloacetate => Phosphoenolpyruvate. ATP + Oxaloacetate <=> ADP + Phosphoenolpyruvate + CO2 (R00341, EC 4.1.1.49). Catalysed by phosphoenolpyruvate carboxykinase (ATP): G5B91_30645.

Further reactions
* Acetyl-CoA => Malonyl-CoA. ATP + Acetyl-CoA + HCO3- <=> ADP + Orthophosphate + Malonyl-CoA (R00742, EC 6.4.1.2). Catalysed by acetyl-CoA carboxylase, biotin carboxylase subunit: accC (G5B91_28990); acetyl-CoA carboxylase carboxyl transferase subunit alpha: accA (G5B91_09395); acetyl-CoA carboxylase carboxyl transferase subunit beta: G5B91_22465; acetyl-CoA carboxylase biotin carboxyl carrier protein: G5B91_28985.
* 3-Hydroxypropionyl-CoA => Propenoyl-CoA. 3-Hydroxypropionyl-CoA <=> Propenoyl-CoA + H2O (R03045, EC 4.2.1.17). Catalysed by 3-hydroxyacyl-CoA dehydrogenase / enoyl-CoA hydratase / 3-hydroxybutyryl-CoA epimerase: G5B91_11705; 3-hydroxyacyl-CoA dehydrogenase / enoyl-CoA hydratase / 3-hydroxybutyryl-CoA epimerase / enoyl-CoA isomerase: fadB (G5B91_22025).
* Crotonoyl-CoA <=> (S)-3-Hydroxybutanoyl-CoA. (S)-3-Hydroxybutanoyl-CoA <=> Crotonoyl-CoA + H2O (R03026, EC 4.2.1.17). Catalysed by 3-hydroxyacyl-CoA dehydrogenase / enoyl-CoA hydratase / 3-hydroxybutyryl-CoA epimerase: G5B91_11705; 3-hydroxyacyl-CoA dehydrogenase / enoyl-CoA hydratase / 3-hydroxybutyryl-CoA epimerase / enoyl-CoA isomerase: fadB.
* (S)-3-Hydroxybutanoyl-CoA <=> Acetoacetyl-CoA. (S)-3-Hydroxybutanoyl-CoA + NAD+ <=> Acetoacetyl-CoA + NADH + H+ (R01975, EC 1.1.1.35). Catalysed by 3-hydroxyacyl-CoA dehydrogenase / enoyl-CoA hydratase / 3-hydroxybutyryl-CoA epimerase: G5B91_11705; 3-hydroxyacyl-CoA dehydrogenase / enoyl-CoA hydratase / 3-hydroxybutyryl-CoA epimerase / enoyl-CoA isomerase: fadB; 3-hydroxyacyl-CoA dehydrogenase: G5B91_00365, G5B91_06915.
* Acetoacetyl-CoA <=> Acetyl-CoA. 2 Acetyl-CoA <=> CoA + Acetoacetyl-CoA (R00238, EC 2.3.1.16, 2.3.1.9). Catalysed by acetyl-CoA C-acetyltransferase: G5B91_06910, G5B91_07220, G5B91_11700, G5B91_13250, G5B91_15050, G5B91_17125, G5B91_26620, G5B91_27325, G5B91_28055, G5B91_28660.
* Pyruvate => Phosphoenolpyruvate. ATP + Pyruvate + H2O <=> AMP + Phosphoenolpyruvate + Orthophosphate (R00199, EC 2.7.9.2). Catalysed by pyruvate, water dikinase: ppsA (G5B91_11875).
* (R)-3-Hydroxybutanoyl-CoA <=> Crotonoyl-CoA. (R)-3-Hydroxybutanoyl-CoA <=> Crotonoyl-CoA + H2O (R03027, EC 4.2.1.55). Catalysed by 3-hydroxybutyryl-CoA dehydratase: G5B91_25015.
* Pyruvate => Oxaloacetate. ATP + Pyruvate + HCO3- <=> ADP + Orthophosphate + Oxaloacetate (R00344, EC 6.4.1.1). Catalysed by pyruvate carboxylase subunit A: G5B91_31935; pyruvate carboxylase subunit B: oadA (G5B91_31930).
* alpha-D-Glucose => alpha-D-Glucose 6-phosphate. ATP + alpha-D-Glucose <=> ADP + alpha-D-Glucose 6-phosphate (R01786, EC 2.7.1.2). Catalysed by glucokinase: G5B91_10290.
* Hydrogen peroxide => Oxygen. 2 Hydrogen peroxide <=> Oxygen + 2 H2O (R00009, EC 1.11.1.6). Catalysed by catalase: G5B91_03595, G5B91_15830, katE (G5B91_16335), G5B91_19735.
* Glycine => L-Serine. 5,10-Methylenetetrahydrofolate + Glycine + H2O <=> Tetrahydrofolate + L-Serine (R00945, EC 2.1.2.1). Catalysed by glycine hydroxymethyltransferase: G5B91_04995, G5B91_31825.
* Hydroxypyruvate => D-Glycerate. D-Glycerate + NAD+ <=> Hydroxypyruvate + NADH + H+ (R01388, EC 1.1.1.29). Catalysed by glycerate dehydrogenase: G5B91_26635.
* Acetate => Acetyl-CoA. ATP + Acetate + CoA <=> AMP + Diphosphate + Acetyl-CoA (R00235, EC 6.2.1.1). Catalysed by acetyl-CoA synthetase: G5B91_13240, acs (G5B91_23395), acs (G5B91_28045).
* 10-Formyltetrahydrofolate => 5,10-Methenyltetrahydrofolate. 5,10-Methenyltetrahydrofolate + H2O <=> 10-Formyltetrahydrofolate + H+ (R01655, EC 3.5.4.9). Catalysed by methylenetetrahydrofolate dehydrogenase (NADP+) / methenyltetrahydrofolate cyclohydrolase: folD (G5B91_12010).
* 5,10-Methenyltetrahydrofolate => 5,10-Methylenetetrahydrofolate. 5,10-Methylenetetrahydrofolate + NADP+ <=> 5,10-Methenyltetrahydrofolate + NADPH (R01220, EC 1.5.1.5). Catalysed by methylenetetrahydrofolate dehydrogenase (NADP+) / methenyltetrahydrofolate cyclohydrolase: folD.
* 5,10-Methylenetetrahydrofolate => 5-Methyltetrahydrofolate. 5-Methyltetrahydrofolate + NAD+ <=> 5,10-Methylenetetrahydrofolate + NADH + H+ (R07168, EC 1.5.1.54). Catalysed by methylenetetrahydrofolate reductase (NADH): metF (G5B91_30075).
* Propanoyl-CoA => Propenoyl-CoA. Electron-transferring flavoprotein + Propanoyl-CoA <=> Reduced electron-transferring flavoprotein + Propenoyl-CoA (R04432, EC 1.3.8.1). Catalysed by butyryl-CoA dehydrogenase: G5B91_13255.
* 3-Oxopropanoate => Acetyl-CoA. 3-Oxopropanoate + CoA + NAD+ <=> Acetyl-CoA + CO2 + NADH + H+ (R00705, EC 1.2.1.18, 1.2.1.27). Catalysed by malonate-semialdehyde dehydrogenase (acetylating) / methylmalonate-semialdehyde dehydrogenase: G5B91_00695, G5B91_17355.
* 3-Oxopropanoate => Acetyl-CoA. 3-Oxopropanoate + CoA + NADP+ <=> Acetyl-CoA + CO2 + NADPH + H+ (R00706, EC 1.2.1.18). Catalysed by malonate-semialdehyde dehydrogenase (acetylating) / methylmalonate-semialdehyde dehydrogenase: G5B91_00695, G5B91_17355.
* (S)-Malate <=> Pyruvate + CO2. (S)-Malate + NADP+ <=> Pyruvate + CO2 + NADPH + H+ (R00216, EC 1.1.1.40). Catalysed by malate dehydrogenase (oxaloacetate-decarboxylating)(NADP+): G5B91_02655.
* L-Serine => O-Acetyl-L-serine. L-Serine + Acetyl-CoA <=> O-Acetyl-L-serine + CoA (R00586, EC 2.3.1.30). Catalysed by serine O-acetyltransferase: G5B91_16645, cysE (G5B91_25465).
* D-Ribose 5-phosphate <=> 5-Phospho-alpha-D-ribose 1-diphosphate. ATP + D-Ribose 5-phosphate <=> AMP + 5-Phospho-alpha-D-ribose 1-diphosphate (R01049, EC 2.7.6.1). Catalysed by ribose-phosphate pyrophosphokinase: G5B91_27175.
* Pyruvate => Acetyl-CoA. Pyruvate + CoA + NAD+ <=> Acetyl-CoA + CO2 + NADH + H+ (R00209, EC 1.2.1.104). Catalysed by pyruvate dehydrogenase E1 component: aceE (G5B91_20180), aceE (G5B91_29765); dihydrolipoyl dehydrogenase: lpdA; pyruvate dehydrogenase E2 component (dihydrolipoyllysine-residue acetyltransferase): aceF (G5B91_20185), aceF (G5B91_29770).
* Crotonoyl-CoA => Butanoyl-CoA. Butanoyl-CoA + NAD+ <=> Crotonoyl-CoA + NADH + H+ (R01171, EC 1.3.1.44). Catalysed by enoyl-[acyl-carrier protein] reductase / trans-2-enoyl-CoA reductase (NAD+): G5B91_07240, G5B91_21725.
* Butanoyl-CoA => Crotonoyl-CoA. Butanoyl-CoA + FAD <=> FADH2 + Crotonoyl-CoA (R01175, EC 1.3.8.1). Catalysed by butyryl-CoA dehydrogenase: G5B91_13255.
* (S)-3-Hydroxybutanoyl-CoA <=> Acetoacetyl-CoA. (S)-3-Hydroxybutanoyl-CoA + NADP+ <=> Acetoacetyl-CoA + NADPH + H+ (R01976, EC 1.1.1.157). Catalysed by 3-hydroxybutyryl-CoA dehydrogenase: G5B91_00340, G5B91_15680, paaC (G5B91_17195).
* D-Glyceraldehyde 3-phosphate => 3-Phospho-D-glycerate. D-Glyceraldehyde 3-phosphate + NADP+ + H2O <=> 3-Phospho-D-glycerate + NADPH + H+ (R01058, EC 1.2.1.9). Catalysed by glyceraldehyde-3-phosphate dehydrogenase (NADP+): G5B91_15875.
* 2-Oxoglutarate => Succinyl-CoA. 2-Oxoglutarate + CoA + NAD+ <=> Succinyl-CoA + CO2 + NADH + H+ (R08549, EC 1.2.1.105). Catalysed by 2-oxoglutarate dehydrogenase E1 component: G5B91_13510; dihydrolipoyl dehydrogenase: lpdA; 2-oxoglutarate dehydrogenase E2 component (dihydrolipoamide succinyltransferase): odhB.
* alpha-D-Glucose 6-phosphate <=> beta-D-Fructose 6-phosphate (R02740, EC 5.3.1.9). Catalysed by glucose-6-phosphate isomerase: pgi.
* L-Serine => Ammonia + Pyruvate. L-Serine <=> Pyruvate + Ammonia (R00220, EC 4.3.1.17, 4.3.1.19). Catalysed by L-serine dehydratase: G5B91_08275, G5B91_32290; threonine dehydratase: eutB (G5B91_00095), ilvA (G5B91_30790).
* Ammonia => Carbamoyl phosphate. ATP + Ammonia + HCO3- <=> ADP + Carbamoyl phosphate + H2O (R00150, EC 2.7.2.2). Catalysed by carbamate kinase: arcC (G5B91_30540).
* Formate => CO2. Formate + NAD+ <=> H+ + CO2 + NADH (R00519, EC 1.17.1.9). Catalysed by formate dehydrogenase major subunit: fdhF (G5B91_19470), fdnG (G5B91_28805); formate dehydrogenase iron-sulfur subunit: G5B91_19465, fdxH (G5B91_28800); formate dehydrogenase subunit delta: G5B91_19475; formate dehydrogenase subunit gamma: G5B91_19460, G5B91_28795.
* D-Gluconic acid => 6-Phospho-D-gluconate. ATP + D-Gluconic acid <=> ADP + 6-Phospho-D-gluconate (R01737, EC 2.7.1.12). Catalysed by gluconokinase: G5B91_15885.
* Formaldehyde => Formate. S-Formylglutathione + H2O <=> Formate + Glutathione (R00527, EC 3.1.2.12). Catalysed by S-formylglutathione hydrolase: fghA (G5B91_09450), fghA (G5B91_21165).
* Formaldehyde => Formate. Formaldehyde + NAD+ + H2O <=> Formate + NADH + H+ (R00604, EC 1.2.1.46). Catalysed by glutathione-independent formaldehyde dehydrogenase: G5B91_21240, fdhA (G5B91_31855).
* Formaldehyde => Formate. S-(Hydroxymethyl)glutathione + NAD+ <=> S-Formylglutathione + NADH + H+ (R06983, EC 1.1.1.284). Catalysed by S-(hydroxymethyl)glutathione dehydrogenase / alcohol dehydrogenase: G5B91_09445, G5B91_15125, G5B91_21180.

Modules complete in this genome
* Serine biosynthesis, glycerate-3P => serine (M00020)
* Cysteine biosynthesis, serine => cysteine (M00021)
* Citrate cycle, first carbon oxidation, oxaloacetate => 2-oxoglutarate (M00010)
* Citrate cycle, second carbon oxidation, 2-oxoglutarate => oxaloacetate (M00011)
* Glycolysis, core module involving three-carbon compounds (M00002)
* PRPP biosynthesis, ribose-5P => PRPP (M00005)
* Pentose phosphate pathway, non-oxidative phase, fructose-6P => ribose-5P (M00007)
* Entner-Doudoroff pathway, glucose-6P => glyceraldehyde-3P + pyruvate (M00008)
* Citrate cycle (TCA cycle, Krebs cycle) (M00009)
* Glycine cleavage system (M00621)
* Phosphate acetyltransferase-acetate kinase pathway, acetyl-CoA => acetate (M00579)
* Pyruvate oxidation, pyruvate => acetyl-CoA (M00307)
* Methylcitrate cycle (M00982)
